Beta-alanine metabolism in Salmonella enterica subsp enterica serovar Newport str Henan 3
Subsystem of AGORA2 Salmonella enterica subsp enterica serovar Newport str Henan 3, a genome-scale metabolic model of Salmonella enterica subsp enterica serovar Newport str Henan 3, version 2.01. It holds 9 reactions and 18 genes.

- trimethylenediaminium + H2O + O2 → beta-Aminopropion aldehyde + Hydrogen peroxide + Ammonium in the cytosol. 1, 3-Diaminopropane:Oxygen Oxidoreductase (Deaminating), encoded by WP_001094307.1.
- beta-Aminopropion aldehyde + H2O + NAD+ → beta-alanine + 2 H+ + NADH in the cytosol. Beta-Aminopropion Aldehyde:NAD+ Oxidoreductase, encoded by WP_001097680.1 or WP_000183994.1 or WP_000153505.1 or G208_RS35705.
- Anserine + H2O ⇌ 3-Methylhistidine + beta-alanine in the cytosol. beta-Alanyl-N(pai)-methyl-L-histidine hydrolase, encoded by WP_001749944.1.
- beta-Alanopine + H2O + NAD+ ⇌ beta-alanine + H+ + NADH + Pyruvate in the cytosol. N-(D-1-carboxyethyl)-beta-alanine:NAD+ oxidoreductase(beta-alanine-forming), encoded by WP_000624379.1 or G208_RS33795 or G208_RS47230.
- H2O + N-Acetyl-beta-alanine ⇌ Acetate + beta-alanine in the cytosol. N-Acetyl-beta-alanine amidohydrolase, encoded by G208_RS44280 or WP_000271186.1.
- 4-Aminobutanal + H2O + NAD+ → 4-Aminobutanoate + 2 H+ + NADH in the cytosol. Aminobutyraldehyde Dehydrogenase (EC 1.2.1.-, 1.2.1.19, 1.2.1.3), encoded by (WP_000183994.1 or WP_000153505.1 or G208_RS35705 or WP_001097680.1) or G208_RS27320 or (G208_RS40350 or WP_001289141.1 or WP_000799940.1).
- 4-Aminobutanal + H2O + NADP+ ⇌ 4-Aminobutanoate + 2 H+ + NADPH in the cytosol. 4-Aminobutyraldehyde:nad[c]+ oxidoreductase (EC 1.2.1.3), encoded by WP_000183994.1 or G208_RS35705 or WP_000153505.1 or WP_001097680.1.
- L-aspartate + H+ → beta-alanine + CO2 in the cytosol. Aspartate 1-Decarboxylase (EC 4.1.1.11, 4.1.1.15), encoded by 1275975.3.2065.peg.
- beta-Alanyl-CoA ⇌ H+ + Ammonium + acryloyl-CoA(4-) in the cytosol. beta-Alanyl-CoA cmmonia-lyase, encoded by WP_001230047.1 or G208_RS43835.

Genes: WP_001094307.1, WP_000183994.1, WP_000153505.1, G208_RS35705, WP_001097680.1, G208_RS27320, G208_RS40350, WP_001289141.1, WP_000799940.1, 1275975.3.2065.peg, WP_001230047.1, G208_RS43835, WP_001749944.1, WP_000624379.1, G208_RS33795, G208_RS47230, G208_RS44280, WP_000271186.1